One subsystem of AGORA2 Bacteroides ovatus CL03T12C18, a genome-scale metabolic model of Bacteroides ovatus CL03T12C18, version 2.01: 37 reactions and 29 genes.

- 5-Aminoimidazole + CO2 ⇌ 4-Amino-5-imidazolecarboxylic acid + H+ in the cytosol. 5-Amino-4-imidazole carboxylate synthase, encoded by WP_004308875.1.
- Aldophosphamide + H+ + NADH ⇌ Alcophosphamide + NAD+ in the cytosol. alcophosphamide:NAD+ oxidoreductase, encoded by HMPREF1070_RS17035 or HMPREF1070_RS16480 or WP_004325175.1 or HMPREF1070_RS16500 or WP_004325704.1.
- H2O + NAD+ + o-Formylbenzoic acid ⇌ 2 H+ + NADH + Phthalate in the cytosol. 2-carboxybenzaldehyde dehydrogenase, encoded by Bovatus_RS18350 [WP_004299708.1] or HMPREF1070_RS21140.
- Cyclohexylamine + H2O + O2 → Cyclohexanone + Hydrogen peroxide + Ammonium in the cytosol. Cyclohexylamine:oxygen oxidoreductase (deaminating), encoded by nadB [WP_004298834.1] or HMPREF1070_RS23535.
- 2-Hydroxymuconate semialdehyde + CO2 ⇌ 3-Carboxy-2-hydroxymuconate semialdehyde + H+ in the cytosol. 3-Carboxy-2-hydroxymuconate semialdehyde decarboxylase, encoded by WP_004308875.1.
- Bis(4-chlorophenyl)methane + CO2 ⇌ Bis(4-chlorophenyl)acetate + H+ in the cytosol. Bis(4-chlorophenyl)methane carboxylase, encoded by WP_004308875.1.
- cis-3-Chloro-2-propene-1-ol + NAD+ ⇌ cis-3-Chloroallyl aldehyde + H+ + NADH in the cytosol. cis-3-Chloro-2-propene-1-ol:NAD+ oxidoreductase, encoded by WP_004325704.1 or HMPREF1070_RS16500 or HMPREF1070_RS16480 or WP_004325175.1 or HMPREF1070_RS17035.
- Cyclopropylmelamine + H2O + H+ ⇌ N-Cyclopropylammeline + Ammonium in the cytosol. Cyromazine hydrolase, encoded by HMPREF1070_RS17845.
- N-Cyclopropylammeline + H2O + H+ ⇌ N-Cyclopropylammelide + Ammonium in the cytosol. N-Cyclopropylammeline Hydrolase, encoded by HMPREF1070_RS17845.
- N-Cyclopropylammelide + H2O + H+ ⇌ Cyanuric acid + Cyclopropylamine in the cytosol. N-Cyclopropylammelide Hydrolase, encoded by HMPREF1070_RS17845.
- Dichloromethane + H2O ⇌ 2 Hydrochloric Acid + formaldehyde in the cytosol. Dichloromethane chloride-lyase (chloride-hydrolysing), encoded by HMPREF1070_RS13845.
- formaldehyde + Mycothiol + NAD+ ⇌ H+ + NADH + S-Formylmycothiol in the cytosol. formaldehyde:NAD+ oxidoreductase (mycothiol-formylating), encoded by Bovatus_RS18350 [WP_004299708.1] or HMPREF1070_RS21140.
- 5,6-Dihydro-5-fluorouracil + H2O ⇌ alpha-Fluoro-beta-ureidopropionic acid + H+ in the cytosol. 5,6-dihydro-5-fluorouracil amidohydrolase, encoded by HMPREF1070_RS16775.
- 5-Deoxy-5-fluorocytidine + H2O + H+ ⇌ 5-Deoxy-5-fluorouridine + Ammonium in the cytosol. 5-deoxy-5-fluorocytidine aminohydrolase, encoded by HMPREF1070_RS06890.
- 5-Fluorodeoxyuridine + ATP ⇌ 5-Fluorodeoxyuridine monophosphate + ADP in the cytosol. ATP:5-fluorodeoxyuridine 5-phosphotransferase, encoded by cysC [WP_004297522.1].
- 5-Fluorouridine + ATP ⇌ 5-Fluorouridine monophosphate + ADP in the cytosol. ATP:5-fluorouridine 5-phosphotransferase, encoded by HMPREF1070_RS13530.
- 5-Fluorouracil + H+ + 5-Phospho-alpha-D-ribose 1-diphosphate ⇌ 5-Fluorouridine monophosphate + Diphosphate in the cytosol. 5-fluorouridine monophosphate:diphosphate phospho-alpha-D-ribosyl-transferase, encoded by HMPREF1070_RS15820 or WP_004325714.1 or HMPREF1070_RS13090 or Bovatus_RS23385 [WP_004302052.1].
- ATP + Guanidinoethyl methyl phosphate ⇌ ADP + H+ + N-Phosphoguanidinoethyl methyl phosphate in the cytosol. ATP:guanidinoethyyl-methyl-phosphate phosphotransferase, encoded by HMPREF1070_RS13160 or HMPREF1070_RS10010.
- H+ + 2-Hydroxy-1,3-benzenedicarboxylic acid ⇌ CO2 + Salicylic acid, o-Hydroxybenzoic acid in the cytosol. 2-Hydroxyisophthalate Decarboxylase, encoded by WP_004308875.1.
- Chloral Hydrate + H+ + NADH → Trichloroethanol + H2O + NAD+ in the cytosol. Trichloroethanol:NAD+ Oxidoreductase (EC 1.1.1.1), encoded by HMPREF1070_RS17035 or WP_004325704.1 or HMPREF1070_RS16500 or HMPREF1070_RS16480 or WP_004325175.1. KEGG R07105.
- 2-Hydroxy-4-hydroxymethyl-benzaldehyde + H2O + NAD+ ⇌ 4-Hydroxymethylsalicylate + 2 H+ + NADH in the cytosol. 4-Hydroxymethylsalicylaldehyde: NAD+ Oxidoreductase, encoded by Bovatus_RS18350 [WP_004299708.1] or HMPREF1070_RS21140.
- 1-Hydroxy-2-naphthaldehyde + H2O + NAD+ ⇌ 1-Hydroxy-2-naphthoate + 2 H+ + NADH in the cytosol. 1-Hydroxy-2-naphthaldehyde: NAD+ Oxidoreductase, encoded by HMPREF1070_RS21140 or Bovatus_RS18350 [WP_004299708.1].
- 4-Hydroxy-5-phenyltetrahydro-1,3-oxazin-2-one + NAD+ ⇌ 5-Phenyl-1,3-oxazinane-2,4-dione + H+ + NADH in the cytosol. 4-hydroxy-5-phenyltetrahydro-1,3-oxazin-2-one:NAD+ oxidoreductase, encoded by HMPREF1070_RS17035 or WP_004325704.1 or WP_004325175.1 or HMPREF1070_RS16480 or HMPREF1070_RS16500.
- ATP + Deoxy-5-methylcytidylate ⇌ 5-Methyldeoxycytidine diphosphate + ADP in the cytosol. ATP:5-methyldeoxycytidine-5-phosphate phosphotransferase, encoded by WP_004306551.1.
- H2O + 2-Hydroxy-3-methylbenzaldehyde + NAD+ ⇌ 3-Methylsalicylate + 2 H+ + NADH in the cytosol. 3-Methylsalicylaldehyde: NAD+ Oxidoreductase, encoded by HMPREF1070_RS21140 or Bovatus_RS18350 [WP_004299708.1].
- Thiopurine + 2 H2O + 2 O2 → 6-Thiourate + 2 Hydrogen peroxide in the cytosol. 6-mercaptopurin:oxygen oxidoreductase, encoded by WP_004326674.1.
- 1-Naphthaldehyde + H2O + NAD+ ⇌ alpha-Naphthoic acid + 2 H+ + NADH in the cytosol. 1-Naphthaldehyde: NAD+ Oxidoreductase, encoded by Bovatus_RS18350 [WP_004299708.1] or HMPREF1070_RS21140.
- 2-Naphthaldehyde + H2O + NAD+ ⇌ beta-Naphthoic acid + 2 H+ + NADH in the cytosol. 2-Naphthaldehyde: NAD+ Oxidoreductase, encoded by HMPREF1070_RS21140 or Bovatus_RS18350 [WP_004299708.1].
- H2O + Penicillin ⇌ H+ + Penicilloic acid in the cytosol. Penicillin hydrolase, encoded by HMPREF1070_RS16775.
- H2O + Penicillin G → Benzylpenicilloic acid + H+ in the cytosol. Penicillin G Hydrolase, encoded by HMPREF1070_RS16775.
- H2O + Paraoxon ⇌ 4-nitrophenolate + Diethylphosphoric acid + H+ in the cytosol. Paraoxon Hydrolase, encoded by WP_004306877.1 or HMPREF1070_RS09920.
- H2O + Parathion ⇌ 4-nitrophenolate + Diethylthiophosphoric acid + H+ in the cytosol. Parathion Hydrolase, encoded by HMPREF1070_RS09920 or WP_004306877.1.
- 2-Phenyl-1,3-propanediol monocarbamate + NAD+ ⇌ 3-Carbamoyl-2-phenylpropionaldehyde + H+ + NADH in the cytosol. 2-phenyl-1,3-propanediol monocarbamate:NAD+ oxidoreductase, encoded by WP_004325704.1 or HMPREF1070_RS16500 or HMPREF1070_RS16480 or WP_004325175.1 or HMPREF1070_RS17035.
- H2O + Triacetate lactone ⇌ Triacetate in the cytosol. Triacetolactone lactonohydrolase, encoded by HMPREF1070_RS02275.
- NAD+ + trans-3-Chloro-2-propene-1-ol ⇌ H+ + NADH + trans-3-Chloroallyl aldehyde in the cytosol. trans-3-Chloro-2-propene-1-ol:NAD+ oxidoreductase, encoded by WP_004325704.1 or HMPREF1070_RS16500 or HMPREF1070_RS16480 or WP_004325175.1 or HMPREF1070_RS17035.
- 6-Thioinosine 5-monophosphate + H2O + NAD+ ⇌ 6-Thioxanthine 5-monophosphate + H+ + NADH in the cytosol. 6-thioinosine 5-monophosphate:NAD+ oxidoreductase, encoded by WP_004324659.1.
- ATP + Viomycin ⇌ ADP + H+ + O-Phosphoviomycin in the cytosol. ATP:viomycin O-phosphotransferase, encoded by WP_004326077.1.

Genes: WP_004308875.1, HMPREF1070_RS17035, HMPREF1070_RS16480, WP_004325175.1, HMPREF1070_RS16500, WP_004325704.1, Bovatus_RS18350, HMPREF1070_RS21140, nadB, HMPREF1070_RS23535, HMPREF1070_RS17845, HMPREF1070_RS13845, HMPREF1070_RS16775, HMPREF1070_RS06890, cysC, HMPREF1070_RS13530, HMPREF1070_RS15820, WP_004325714.1, HMPREF1070_RS13090, Bovatus_RS23385, HMPREF1070_RS13160, HMPREF1070_RS10010, WP_004306551.1, WP_004326674.1, WP_004306877.1, HMPREF1070_RS09920, HMPREF1070_RS02275, WP_004324659.1, WP_004326077.1

Subsystem: Xenobiotics metabolism